Heme and Siroheme Biosynthesis in Shewanella woodyi ATCC 51908
Subsystem of Shewanella_woodyi_ATCC_51908_SEED_model (yw595/SEED), a genome-scale metabolic model of Shewanella woodyi ATCC 51908. It holds 12 reactions and 12 genes.

1. S-Adenosyl-L-methionine:uroporphyrin-III C-methyltransferase (rxn02056), EC 4.99.1.4
   2 H+ + Siroheme <-> Sirohydrochlorin + Fe2+  (cytosol)
   Genes: peg.1820

2. Protoporphyrin ferro-lyase (rxn00224), EC 4.99.1.1
   Protoporphyrin + Fe2+ <-> Heme + 2 H+  (cytosol)
   Genes: peg.1385

3. L-glutamate-semialdehyde: NADP+ (rxn06591), EC 1.2.1.70
   NADPH + H+ + L-Glutamyl-tRNA-Glu <-> NADP + L-Glutamate1-semialdehyde + tRNA-Glu  (cytosol)
   Genes: peg.3788

4. (S)-4-Amino-5-oxopentanoate 4,5-aminomutase (rxn01629), EC 5.4.3.8
   5-Aminolevulinate <-> L-Glutamate1-semialdehyde  (cytosol)
   Genes: peg.1213

5. 5-Aminolevulinate hydro-lyase(adding 5-aminolevulinate and (rxn00029), EC 4.2.1.24
   2 5-Aminolevulinate -> 2 H2O + H+ + Porphobilinogen  (cytosol)
   Genes: peg.538

6. Porphobilinogen ammonia-lyase (polymerizing) (rxn00060), EC 4.3.1.8
   H2O + 4 Porphobilinogen -> 4 NH3 + Hydroxymethylbilane  (cytosol)
   Genes: peg.502

7. Hydroxymethylbilane hydro-lyase(cyclizing) (rxn02264), EC 4.2.1.75
   Hydroxymethylbilane <-> H2O + UroporphyrinogenIII  (cytosol)
   Genes: peg.501

8. Uroporphyrinogen-III carboxy-lyase (rxn02288), EC 4.1.1.37
   4 H+ + UroporphyrinogenIII <-> 4 CO2 + CoproporphyrinogenIII  (cytosol)
   Genes: peg.297

9. Coproporphyrinogen:oxygen oxidoreductase(decarboxylating) (rxn02303), EC 1.3.3.3
   O2 + 2 H+ + CoproporphyrinogenIII <-> 2 H2O + 2 CO2 + ProtoporphyrinogenIX  (cytosol)
   Genes: peg.43

10. coproporphyrinogen-III:S-adenosyl-L-methionine (rxn04704), EC 1.3.99.22
   2 S-Adenosyl-L-methionine + CoproporphyrinogenIII <-> 2 CO2 + 2 L-Methionine + ProtoporphyrinogenIX + 2 5'-Deoxyadenosine  (cytosol)
   Genes: peg.51

11. S-Adenosyl-L-methionine:uroporphyrin-III C-methyltransferase (rxn02287), EC 2.1.1.107
   2 S-Adenosyl-L-methionine + UroporphyrinogenIII <-> 2 S-Adenosyl-homocysteine + 2 H+ + Precorrin 2  (cytosol)
   Genes: (peg.1935) or (peg.813)

12. Uroporphyrinogen I carboxy-lyase (rxn03384), EC 4.1.1.37
   4 H+ + UroporphyrinogenI <-> 4 CO2 + CoproporphyrinogenI  (cytosol)
   Genes: peg.297